GCA_010120595.1 (dienerlab/2026_strain_course): adenosine nucleotides degradation II
Organism: an organism or community that the file does not name
28 reactions and 4 genes.

1. Adenosine 5'-monophosphate phosphohydrolase (rxn00132_c0), EC 3.1.3.5
   H2O + AMP => Phosphate + Adenosine  (cytosol)
   Genes: CP038020_1_1780
   KEGG R00183; MetaNetX MNXR102037

2. Adenosine aminohydrolase (rxn01137_c0), EC 3.5.4.4
   H2O + H+ + Adenosine => NH3 + Inosine  (cytosol)
   Genes: CP038020_1_1335
   KEGG R01560; MetaNetX MNXR95432

3. inosine:phosphate alpha-D-ribosyltransferase (rxn01358_c0), EC 2.4.2.1
   Phosphate + Inosine <=> Ribose 1-phosphate + HYXN  (cytosol)
   Genes: CP038020_1_1649 or CP038020_1_1653
   KEGG R01863; MetaNetX MNXR103347

4. Deoxyinosine:orthophosphate ribosyltransferase (rxn01985_c0), EC 2.4.2.1
   Phosphate + Deoxyinosine <=> HYXN + deoxyribose-1-phosphate  (cytosol)
   Genes: CP038020_1_1649 or CP038020_1_1653
   KEGG R02748; MetaNetX MNXR103348

5. Deoxyguanosine:orthophosphate ribosyltransferase (rxn01446_c0), EC 2.4.2.1
   Phosphate + Deoxyguanosine <=> Guanine + deoxyribose-1-phosphate  (cytosol)
   Genes: CP038020_1_1649 or CP038020_1_1653
   KEGG R01969; MetaNetX MNXR103346

6. guanosine:phosphate alpha-D-ribosyltransferase (rxn01548_c0), EC 2.4.2.1
   Phosphate + Guanosine <=> Ribose 1-phosphate + Guanine  (cytosol)
   Genes: CP038020_1_1649 or CP038020_1_1653
   KEGG R02147; MetaNetX MNXR103345

7. Adenosine:phosphate alpha-D-ribosyltransferase (rxn01138_c0), EC 2.4.2.1
   Phosphate + Adenosine <=> Adenine + Ribose 1-phosphate  (cytosol)
   Genes: CP038020_1_1649 or CP038020_1_1653
   KEGG R01561; MetaNetX MNXR103343

8. Deoxyadenosine:orthophosphate ribosyltransferase (rxn01859_c0), EC 2.4.2.1
   Phosphate + Deoxyadenosine <=> Adenine + deoxyribose-1-phosphate  (cytosol)
   Genes: CP038020_1_1649 or CP038020_1_1653
   KEGG R02557; MetaNetX MNXR103344

9. deoxyuridine:orthophosphate 2-deoxy-D-ribosyltransferase (rxn01799_c0), EC 2.4.2.1
   Phosphate + Deoxyuridine <=> Uracil + deoxyribose-1-phosphate  (cytosol)
   Genes: CP038020_1_1649 or CP038020_1_1653
   KEGG R02484; MetaNetX MNXR97818

10. purine-nucleoside:phosphate ribosyltransferase (rxn01684_c0), EC 2.4.2.1
   Phosphate + Nebularine <=> Ribose 1-phosphate + Purine  (cytosol)
   Genes: CP038020_1_1649 or CP038020_1_1653
   KEGG R08368; MetaNetX MNXR103350

11. Cytidine-5'-monophosphate phosphohydrolase (rxn00363_c0), EC 3.1.3.5
   H2O + CMP => Phosphate + Cytidine  (cytosol)
   Genes: CP038020_1_1780
   KEGG R00511; MetaNetX MNXR102034

12. Uridine 5'-monophosphate phosphohydrolase (rxn00708_c0), EC 3.1.3.5
   H2O + UMP => Phosphate + Uridine  (cytosol)
   Genes: CP038020_1_1780
   KEGG R00963; MetaNetX MNXR102032

13. Inosine 5'-monophosphate phosphohydrolase (rxn00831_c0), EC 3.1.3.5
   H2O + IMP => Phosphate + Inosine  (cytosol)
   Genes: CP038020_1_1780
   KEGG R01126; MetaNetX MNXR102030

14. Guanosine 5'-monophosphate phosphohydrolase (rxn00913_c0), EC 3.1.3.5
   H2O + GMP => Phosphate + Guanosine  (cytosol)
   Genes: CP038020_1_1780
   KEGG R01227; MetaNetX MNXR100381

15. Thymidylate 5'-phosphohydrolase (rxn01145_c0), EC 3.1.3.5
   H2O + dTMP => Phosphate + Thymidine  (cytosol)
   Genes: CP038020_1_1780
   KEGG R01569; MetaNetX MNXR102035

16. 2'-Deoxycytidine 5'-monophosphate phosphohydrolase (rxn01218_c0), EC 3.1.3.5
   H2O + dCMP => Phosphate + Deoxycytidine  (cytosol)
   Genes: CP038020_1_1780
   KEGG R01664; MetaNetX MNXR102033

17. 2'-Deoxyguanosine 5'-monophosphate phosphohydrolase (rxn01445_c0), EC 3.1.3.5
   H2O + dGMP => Phosphate + Deoxyguanosine  (cytosol)
   Genes: CP038020_1_1780
   KEGG R01968; MetaNetX MNXR102038

18. 2'-Deoxyadenosine 5'-monophosphate phosphohydrolase (rxn01507_c0), EC 3.1.3.5
   H2O + dAMP => Phosphate + Deoxyadenosine  (cytosol)
   Genes: CP038020_1_1780
   KEGG R02088; MetaNetX MNXR102036

19. Deoxyadenosine aminohydrolase (rxn01858_c0), EC 3.5.4.4
   H2O + H+ + Deoxyadenosine => NH3 + Deoxyinosine  (cytosol)
   Genes: CP038020_1_1335
   KEGG R02556; MetaNetX MNXR97076

20. 2'-Deoxyuridine 5'-monophosphate phosphohydrolase (rxn01521_c0), EC 3.1.3.5
   H2O + dUMP => Phosphate + Deoxyuridine  (cytosol)
   Genes: CP038020_1_1780
   KEGG R02102; MetaNetX MNXR102028

21. Nicotinamide ribonucleotide phosphohydrolase (rxn01670_c0), EC 3.1.3.5
   H2O + Nicotinamide ribonucleotide => Phosphate + N-Ribosylnicotinamide  (cytosol)
   Genes: CP038020_1_1780
   KEGG R02323; MetaNetX MNXR101970

22. N-Ribosylnicotinamide:orthophosphate ribosyltransferase (rxn01646_c0), EC 2.4.2.1
   Phosphate + N-Ribosylnicotinamide => H+ + Ribose 1-phosphate + Nicotinamide  (cytosol)
   Genes: CP038020_1_1649 or CP038020_1_1653
   KEGG R02294; MetaNetX MNXR103048

23. Xanthosine 5'-phosphate phosphohydrolase (rxn01961_c0), EC 3.1.3.5
   H2O + XMP => Phosphate + Xanthosine  (cytosol)
   Genes: CP038020_1_1780
   KEGG R02719; MetaNetX MNXR102029

24. Xanthosine:orthophosphate ribosyltransferase (rxn01649_c0), EC 2.4.2.1
   Phosphate + Xanthosine => Ribose 1-phosphate + XAN  (cytosol)
   Genes: CP038020_1_1649 or CP038020_1_1653
   KEGG R02297; MetaNetX MNXR103349

25. Nicotinate D-ribonucleotide phosphohydrolase (rxn02400_c0), EC 3.1.3.5
   H2O + Nicotinate ribonucleotide => Phosphate + Nicotinate D-ribonucleoside  (cytosol)
   Genes: CP038020_1_1780
   KEGG R03346; MetaNetX MNXR102027

26. Nicotinate D-ribonucleoside:orthophosphate ribosyltransferase (rxn01647_c0), EC 2.4.2.1
   Phosphate + Nicotinate D-ribonucleoside => H+ + Ribose 1-phosphate + Niacin  (cytosol)
   Genes: CP038020_1_1649 or CP038020_1_1653
   KEGG R02295; MetaNetX MNXR102011

27. 5'-ribonucleotide phosphohydrolase (rxn05050_c0), EC 3.1.3.5
   H2O + 5'-Ribonucleotide => Phosphate + H+ + Ribonucleoside  (cytosol)
   Genes: CP038020_1_1780
   KEGG R07297; MetaNetX MNXR110972

28. 5'-nucleotidase (dIMP) (rxn09010_c0), EC 3.1.3.5
   H2O + dIMP => Phosphate + Deoxyinosine  (cytosol)
   Genes: CP038020_1_1780

Genes: CP038020_1_1780, CP038020_1_1335, CP038020_1_1649, CP038020_1_1653